AGORA2 Clostridium bolteae 90A5, a genome-scale metabolic model of Clostridium bolteae 90A5: subsystems with one or two reactions

- 2-Chloro-cis,cis-muconate + proton ⇌ Hydrochloric Acid + trans-4-Carboxymethylenebut-2-en-4-olide in the cytosol. 2-chloro-2,5-dihydro-5-oxofuran-2-acetate lyase (decyclizing), encoded by WP_002564363.1.
- 2-Chloro-2,5-dihydro-5-oxofuran-2-acetate ⇌ 3-Chloro-cis,cis-muconate + proton in the cytosol. (2R)-2-chloro-2,5-dihydro-5-oxofuran-2-acetate lyase (ring-opening), encoded by WP_002564363.1.
Subsystem: Chlorocyclohexane and chlorobenzene degradation

- (Hydroxymethylphenyl)succinyl-CoA + Nicotinamide adenine dinucleotide ⇌ Benzoylsuccinyl-CoA + proton + Nicotinamide adenine dinucleotide - reduced in the cytosol. (3S)-3-Hydroxyacyl-CoA:NAD+ oxidoreductase, encoded by HMPREF1095_RS01530.
- 4-Methylmuconolactone ⇌ 3-Methylmuconolactone in the cytosol. 4-Carboxymethyl-4-methylbut-2-en-1,4-olide methylmutase, encoded by WP_002565037.1.
Subsystem: Toluene degradation

- 3-hydroxypropanoyl-CoA(4-) ⇌ Water + acryloyl-CoA(4-) in the cytosol. 3-Hydroxypropionyl-CoA hydro-lyase, encoded by HMPREF1095_RS02160.
Subsystem: Carbon fixation pathways in prokaryotes

- 17-O-Acetylajmaline + Water ⇌ Acetate + Ajmaline + proton in the cytosol. 17-O-acetylajmaline O-acetylhydrolase, encoded by HMPREF1095_RS01755.
- 17-O-Acetylnorajmaline + Water ⇌ Acetate + proton + Norajmaline in the cytosol. 17-O-acetylnorajmaline O-acetylhydrolase, encoded by HMPREF1095_RS01755.
Subsystem: Indole alkaloid biosynthesis

- (2-Aminoethyl)phosphonate + Pyruvate → L-alanine + Phosphonoacetaldehyde in the cytosol. 2 aminoethylphosphonate pyruvate transaminase (EC 2.6.1.37), encoded by HMPREF1095_RS18705.
Subsystem: Phosphonate and phosphinate metabolism

- Water + proton + Sepiapterin ⇌ Ammonium + Xanthopterin-B2 in the cytosol. Sepiapterin aminohydrolase, encoded by HMPREF1095_RS27395 or HMPREF1095_RS24470 or HMPREF1095_RS16680.
- GTP + Water → 7,8-dihydroneopterin 3-triphosphate(4-) + Formate + proton in the cytosol. GTP Cyclohydrolase I (EC 3.5.4.16), encoded by HMPREF1095_RS28490 or (HMPREF1095_RS25645 or HMPREF1095_RS11795 or HMPREF1095_RS05095 or WP_002567310.1 or HMPREF1095_RS16425 or WP_002567949.1 or WP_002566535.1).
Subsystem: Tetrahydrobiopterin metabolism

- Biuret + Water ⇌ Allophanate + Ammonium in the cytosol. biuret amidohydrolase, encoded by WP_002564534.1 or HMPREF1095_RS08175.
- Biuret + Water + proton ⇌ Carbon dioxide + Ammonium + Urea in the cytosol. Biuret amidohydrolase, encoded by HMPREF1095_RS08175 or WP_002564534.1.
Subsystem: Atrazine degradation

- CDP-4-dehydro-3-6-dideoxy-D-glucose + Water + Nicotinamide adenine dinucleotide ⇌ CDP-4-dehydro-6-deoxy-D-glucose + proton + Nicotinamide adenine dinucleotide - reduced in the cytosol. CDP-4-dehydro-3,6-dideoxy-D-glucose:NAD+ 3-oxydoreductase, encoded by WP_002564901.1 or WP_002569822.1 or WP_002566763.1 or WP_002565081.1.
- CDP-4-dehydro-3-6-dideoxy-D-glucose + Water + Nicotinamide adenine dinucleotide phosphate ⇌ CDP-4-dehydro-6-deoxy-D-glucose + proton + Nicotinamide adenine dinucleotide phosphate - reduced in the cytosol. CDP-4-dehydro-3,6-dideoxy-D-glucose:NADP+ 3-oxydoreductase, encoded by WP_002564901.1 or WP_002569822.1 or WP_002566763.1 or WP_002565081.1.
Subsystem: Polyketide sugar unit biosynthesis

- 2,6-Dihydroxypseudooxynicotine + Water ⇌ 2,6-Dihydroxypyridine + 4-Methylaminobutyrate + proton in the cytosol. 2,6-dihydroxypseudooxynicotine hydrolase, encoded by HMPREF1095_RS11950.
Subsystem: Nicotine degradation

- Water + Lactulose → D-Fructose + D-Galactose in the cytosol. B-galactosidase (Lactulose), encoded by 997893.5.3740_12.peg or 997893.5.69_12.peg.
Subsystem: Heparan sulfate degradation

- L-Glutamyl-tRNA(Glu) + proton + Nicotinamide adenine dinucleotide phosphate - reduced → L-Glutamate 1-semialdehyde + Nicotinamide adenine dinucleotide phosphate + tRNA (Glu) in the cytosol. glutamyl-tRNA reductase (EC 1.2.1.70), no gene assigned.
- ATP + L-glutamate + tRNA (Glu) → AMP + L-Glutamyl-tRNA(Glu) + Diphosphate in the cytosol. Glutamyl-tRNA synthetase (EC 6.1.1.17), encoded by HMPREF1095_RS28740.
Subsystem: tRNA Charging

- Water + Nicotinamide adenine dinucleotide + Ammonium ⇌ 2 proton + Hydroxylamine + Nicotinamide adenine dinucleotide - reduced in the cytosol. NADH:hydroxylamine oxidoreductase, encoded by HMPREF1095_RS10945 or WP_002567477.1.
Subsystem: Nitrogen metabolism

- Mercury + Nicotinamide adenine dinucleotide phosphate ⇌ proton + Hg2+ + Nicotinamide adenine dinucleotide phosphate - reduced in the cytosol. Hg:NADP+ oxidoreductase, encoded by HMPREF1095_RS01345.
Subsystem: Inorganic ion metabolism

- 2-Hydroxy-6-oxo-7-methylocta-2,4-dienoate + Water ⇌ proton + Isobutyrate, 2-Methylpropanoate + 2-Oxopent-4-enoate in the cytosol. 2-Hydroxy-6-oxo-7-methylocta-2,4-dienoate acylhydrolase, encoded by HMPREF1095_RS11950.
- Acetate + proton + 2-Oxopent-4-enoate ⇌ 2-Hydroxy-6-oxo-hept-2,4-dienoate + Water in the cytosol. 2-hydroxymuconic semi-aldehyde (m-xylene), encoded by HMPREF1095_RS11950.
Subsystem: Xylene degradation

- gibberellin A1(1-) + Water → GA2 + D-Galactose in the cytosol. Beta-Galactosidase (EC 3.2.1.23), encoded by HMPREF1095_RS00360 or HMPREF1095_RS17355 or WP_002568128.1.
Subsystem: Glycosphingolipid metabolism

- 3a,7a-Dihydroxy-5b-24-oxocholestanoyl-CoA + Coenzyme A → chenodeoxycholoyl coenzyme a + Propanoyl-CoA in the cytosol. Propanoyl Coenzyme A C-Acyltransferase cytosolic, encoded by HMPREF1095_RS16030 or WP_038282323.1 or HMPREF1095_RS27835.
- Nicotinamide adenine dinucleotide + 5beta-cholestane-3alpha,7alpha,26-triol ⇌ proton + Nicotinamide adenine dinucleotide - reduced + 3alpha,7alpha-dihydroxy-5beta-cholestan-26-al in the cytosol. Alcohol Dehydrogenase Bile Acid Biosynthesis, encoded by WP_002569712.1 or WP_002567776.1 or WP_002566936.1 or HMPREF1095_RS27490 or WP_002569469.1 or WP_002565974.1 or HMPREF1095_RS21865 or WP_002565815.1 or WP_002568814.1.
Subsystem: Bile acid synthesis

- cis-2-Methyl-5-isopropylhexa-2,5-dienal + Water + Nicotinamide adenine dinucleotide ⇌ cis-2-Methyl-5-isopropylhexa-2,5-dienoic acid + 2 proton + Nicotinamide adenine dinucleotide - reduced in the cytosol. cis-2-Methyl-5-isopropylhexa-2,5-dienal dehydrogenase, encoded by WP_002564361.1 or HMPREF1095_RS09310.
- Water + Nicotinamide adenine dinucleotide + trans-2-Methyl-5-isopropylhexa-2,5-dienal ⇌ 2 proton + Nicotinamide adenine dinucleotide - reduced + trans-2-Methyl-5-isopropylhexa-2,5-dienoic acid in the cytosol. trans-2-Methyl-5-isopropylhexa-2,5-dienal dehydrogenase, encoded by HMPREF1095_RS09310 or WP_002564361.1.
Subsystem: Limonene and pinene degradation

- Water + N-Methyl-2-oxoglutaramate ⇌ 2-Oxoglutarate + methylammonium in the cytosol. N-Methyl-2-oxoglutaramate methylamidohydrolase, encoded by WP_048928813.1 or WP_002564678.1.
Subsystem: Primary amine metabolism

- 2-Methylnaphthalene + Fumarate → Naphthyl-2-methyl-succinic acid in the cytosol. Spore photoproduct lyase (EC 4.1.99.-), encoded by HMPREF1095_RS15790 or WP_002567824.1.
- Naphthyl-2-methyl-succinic acid + Succinyl-CoA ⇌ Naphthyl-2-methyl-succinyl-CoA + Succinate in the cytosol. Acetyl-CoA:acetoacetyl-CoA transferase, alpha subunit (EC 2.8.3.8) (EC 2.8.3.-), encoded by (HMPREF1095_RS00875 or HMPREF1095_RS04780 or HMPREF1095_RS04600) and HMPREF1095_RS04600.
Subsystem: Naphthalene degradation

- ATP + Coenzyme A + proton + oxalate(2-) ⇌ AMP + oxalyl-CoA + Diphosphate in the cytosol. Oxalate:CoA ligase (AMP-forming) (EC 6.2.1.8), encoded by HMPREF1095_RS11900.
Subsystem: Oxalate metabolism

- (Z)-Phenylacetaldehyde oxime ⇌ Benzyl cyanide + Water in the cytosol. (Z)-phenylacetaldehyde-oxime hydro-lyase, encoded by WP_002568021.1 or WP_002567253.1 or HMPREF1095_RS16805 or HMPREF1095_RS12080 or HMPREF1095_RS06725 or WP_002565559.1 or HMPREF1095_RS11355 or WP_002564809.1 or WP_002567396.1.
Subsystem: Cyanoamino acid metabolism

- ATP + Protein histidine → ADP + proton + Protein N-pros-phosphohistidine in the cytosol. ATP:protein-L-histidine N(pi)-phosphotransferase, encoded by HMPREF1095_RS09490 or WP_002564326.1.
Subsystem: Histone phosphorylation

- Water + Diphosphate → proton + 2 hydrogenphosphate in the cytosol. Inorganic Diphosphatase (EC 3.6.1.1), encoded by HMPREF1095_RS28510 or HMPREF1095_RS17620 or (WP_002568180.1 or WP_002565166.1).
Subsystem: Oxidative phosphorylation

- Water + Pheophorbide a ⇌ Carbon dioxide + methanol + Pyropheophorbide a in the cytosol. pheophorbide-a hydrolase (decarboxylating), encoded by HMPREF1095_RS11875.
Subsystem: Porphyrin and chlorophyll metabolism

- ATP + Lipoate ⇌ lipoyl-AMP(1-) + Diphosphate in the cytosol. RE1944 (EC 2.3.1.65), encoded by HMPREF1095_RS16720 or HMPREF1095_RS20810.
Subsystem: Lipoate metabolism

- Water + Sedoheptulose 1,7-bisphosphate → hydrogenphosphate + Sedoheptulose 7-phosphate in the cytosol. Sedoheptulose 1,7-bisphosphate 1-phosphohydrolase, encoded by WP_002567152.1 or HMPREF1095_RS18780 or HMPREF1095_RS28125.
Subsystem: Carbon fixation in photosynthetic organisms

- Isochorismate → Pyruvate + Salicylic acid, o-Hydroxybenzoic acid in the cytosol. Isochorismate pyruvate-lyase (salicylate-forming) (EC 4.1.99.-), encoded by HMPREF1095_RS15790 or WP_002567824.1.
Subsystem: Biosynthesis of siderophore group nonribosomal peptides

- ATP + Water + Selenide → AMP + hydrogenphosphate + Selenophosphate in the cytosol. Selenophosphate Synthase (EC 2.7.9.3), encoded by HMPREF1095_RS04160.
Subsystem: Selenoamino acid metabolism

- 2 proton + 2 superoxide → Hydrogen peroxide + O2 in the cytosol. Superoxide Dismutase (EC 1.15.1.1), encoded by HMPREF1095_RS13705.
- Hydrogen peroxide + Reduced thioredoxin → 2 Water + Oxidized thioredoxin in the cytosol. hydrogen peroxide reductase (thioredoxin) (EC 1.11.1.7), encoded by WP_002565030.1 or HMPREF1095_RS04165 or HMPREF1095_RS18145 or WP_002568767.1 or HMPREF1095_RS22155.
Subsystem: ROS detoxification

- 2-Oxoglutarate + Taurine ⇌ L-glutamate + Sulfoacetaldehyde in the cytosol. Taurine:2-oxoglutarate aminotransferase, encoded by WP_002568272.1.
- L-arginine + Taurine ⇌ Ornithine + Taurocyamine in the cytosol. L-arginine:taurine amidinotransferase, encoded by HMPREF1095_RS20420 or WP_002569030.1.
Subsystem: Taurine and hypotaurine metabolism

- ATP + Dephospho-CoA + proton ⇌ Adenine + 2-(5-triphosphoribosyl)-3-dephospho-CoA in the cytosol. triphosphoribosyl-dephospho-CoA synthase, encoded by HMPREF1095_RS09335 or WP_002564356.1.
- Water + Peptide-L-methionine + Oxidized thioredoxin ⇌ Peptide-L-methionine (R)-S-oxide + Reduced thioredoxin in the cytosol. Peptide-methionine thioredoxin-disulfide S-oxidoreductase, encoded by HMPREF1095_RS10100 or WP_002568766.1 or HMPREF1095_RS01660.
Subsystem: Others